One subsystem of Path2Models BMID000000142653, a genome-scale metabolic model of Mycobacterium tuberculosis H37Rv: 22 reactions and 15 genes.
The model assigns no subsystems; reactions are grouped by the KEGG pathway of their KEGG reaction, so a group may be only a fragment of its pathway. Arrows are two-way because the pipeline did not curate directions.

reaction | equation | compartment | EC | gene rule | PMID
5,10-methylenetetrahydrofolate,NADPH:dUMP C-methyltransferase | H(+) + (6R)-5,10-methylenetetrahydrofolate + dUMP + NADPH <-> dTMP + NADP(+) + (6S)-5,6,7,8-tetrahydrofolate | intracellular | 2.1.1.148 | RVBD_2754c | -
5,10-Methylenetetrahydrofolate:dUMP C-methyltransferase | (6R)-5,10-methylenetetrahydrofolate + dUMP <-> dTMP + dihydrofolate(2-) | intracellular | 2.1.1.45 | RVBD_2764c | -
5,6,7,8-tetrahydrofolate:NAD+ oxidoreductase | H(+) + NADH(2-) + dihydrofolate(2-) <-> (6S)-5,6,7,8-tetrahydrofolate + NAD(+) | intracellular | 1.5.1.3 | RVBD_2763c | -
dihydrofolate:NAD+ oxidoreductase | H(+) + NADH(2-) + folate <-> dihydrofolate(2-) + NAD(+) | intracellular | 1.5.1.3 | RVBD_2763c | -
5,6,7,8-tetrahydrofolate:NADP+ oxidoreductase | H(+) + dihydrofolate(2-) + NADPH <-> NADP(+) + (6S)-5,6,7,8-tetrahydrofolate | intracellular | 1.5.1.3 | RVBD_2763c | -
dihydrofolate:NADP+ oxidoreductase | H(+) + NADPH + folate <-> dihydrofolate(2-) + NADP(+) | intracellular | 1.5.1.3 | RVBD_2763c | -
5,10-methylenetetrahydrofolate:NADP+ oxidoreductase | (6R)-5,10-methylenetetrahydrofolate + NADP(+) <-> (6R)-5,10-methenyltetrahydrofolate + NADPH | intracellular | 1.5.1.5 | RVBD_3356c | -
R04326 | H2O + N(1)-(5-phospho-D-ribosyl)glycinamide(1-) + (6R)-5,10-methenyltetrahydrofolate <-> 2 H(+) + N(2)-formyl-N(1)-(5-phospho-D-ribosyl)glycinamide(2-) + (6S)-5,6,7,8-tetrahydrofolate | intracellular | 2.1.2.2 | RVBD_0389 or RVBD_0956 | -
10-Formyltetrahydrofolate:5'-phosphoribosylglycinamide formyltransferase | H(+) + N(2)-formyl-N(1)-(5-phospho-D-ribosyl)glycinamide(2-) + (6S)-5,6,7,8-tetrahydrofolate <-> 10-formyltetrahydrofolate(2-) + N(1)-(5-phospho-D-ribosyl)glycinamide(1-) | intracellular | 2.1.2.2 | RVBD_0389 or RVBD_0956 or RVBD_0957 | -
10-Formyltetrahydrofolate:5'-phosphoribosyl-5-amino-4-imidazolecarboxamide formyltransferase | 10-formyltetrahydrofolate(2-) + 5-amino-1-(5-phospho-D-ribosyl)imidazole-4-carboxamide(2-) <-> 5-formamido-1-(5-phospho-D-ribosyl)imidazole-4-carboxamide(2-) + (6S)-5,6,7,8-tetrahydrofolate | intracellular | 2.1.2.3 | RVBD_0957 or RVBD_0389 or RVBD_0956 | -
5,10-Methylenetetrahydrofolate:glycine hydroxymethyltransferase | (6R)-5,10-methylenetetrahydrofolate + H2O + glycine <-> L-serine + (6S)-5,6,7,8-tetrahydrofolate | intracellular | 2.1.2.1 | RVBD_0070c or RVBD_1093 or RVBD_2211c | -
S-aminomethyldihydrolipoylprotein:(6S)-tetrahydrofolate aminomethyltransferase (ammonia-forming) | NH4(+) + dihydrolipoylprotein + (6R)-5,10-methylenetetrahydrofolate <-> (6S)-5,6,7,8-tetrahydrofolate + S(8)-aminomethyldihydrolipoylprotein | intracellular | 2.1.2.10 | RVBD_2211c or RVBD_0070c or RVBD_1093 | -
5-Methyltetrahydrofolate:L-homocysteine S-methyltransferase | L-methionine zwitterion + (6S)-5,6,7,8-tetrahydrofolate <-> homocysteine zwitterion + 5-methyltetrahydrofolate(2-) | intracellular | 2.1.1.13, 2.1.1.14 | RVBD_2124c or RVBD_1133c or RVBD_2458 | -
10-Formyltetrahydrofolate amidohydrolase | H2O + 10-formyltetrahydrofolate(2-) <-> H(+) + formate + (6S)-5,6,7,8-tetrahydrofolate | intracellular | 3.5.1.10 | RVBD_2964 | -
Formate:tetrahydrofolate ligase (ADP-forming) | ATP + formate + (6S)-5,6,7,8-tetrahydrofolate <-> 10-formyltetrahydrofolate(2-) + ADP + phosphate | intracellular | 3.5.4.9, 6.3.4.3 | RVBD_0389 or RVBD_0956 or RVBD_0957 | -
5,10-Methenyltetrahydrofolate 5-hydrolase (decyclizing) | H2O + (6R)-5,10-methenyltetrahydrofolate <-> H(+) + 10-formyltetrahydrofolate(2-) | intracellular | 3.5.4.9, 6.3.4.3 | RVBD_3356c | -
10-Formyltetrahydrofolate:L-methionyl-tRNA N-formyltransferase | (6S)-5,6,7,8-tetrahydrofolate + N-formylmethionyl-tRNA(fMet) <-> 10-formyltetrahydrofolate(2-) + Met-tRNA(Met) | intracellular | 2.1.2.9 | RVBD_1406 | -
5,6,7,8-tetrahydrofolate:NAD+ oxidoreductase | 2 H(+) + 2 NADH(2-) + folate <-> (6S)-5,6,7,8-tetrahydrofolate + 2 NAD(+) | intracellular | 1.5.1.3 | RVBD_2763c | -
5,10-methylenetetrahydrofolate:NAD+ oxidoreductase | (6R)-5,10-methylenetetrahydrofolate + NAD(+) <-> NADH(2-) + (6R)-5,10-methenyltetrahydrofolate | intracellular | 1.5.1.15, 1.5.1.5 | RVBD_3356c | -
S-Aminomethyldihydrolipoylprotein:(6S)-tetrahydrofolate aminomethyltransferase (ammonia-forming) | H2O + (6R)-5,10-methenyltetrahydrofolate <-> H(+) + 5-Formyltetrahydrofolate | intracellular | 2.1.2.10 | RVBD_2211c | -
5,6,7,8-tetrahydrofolate:NADP+ oxidoreductase | 2 H(+) + 2 NADPH + folate <-> 2 NADP(+) + (6S)-5,6,7,8-tetrahydrofolate | intracellular | 1.5.1.3 | RVBD_2763c | -
5,10-Methylenetetrahydrofolate:D-alanine 2-hydroxymethyltransferase | D-alanine zwitterion + (6R)-5,10-methylenetetrahydrofolate + H2O <-> 2-methylserine zwitterion + (6S)-5,6,7,8-tetrahydrofolate | intracellular | 2.1.2.7 | RVBD_0070c or RVBD_1093 or RVBD_2211c | -

Subsystem: One carbon pool by folate